AGORA2 Escherichia coli str K 12 substr W3110: genome-scale metabolic model of Escherichia coli str K 12 substr W3110 (version 2.01)
AGORA2 reconstructs the metabolism of human-associated microbes: drafts from KBase/ModelSEED refined with the DEMETER pipeline (Heinken et al. 2023, PMID 36658342).

The model has 3182 reactions, 2599 metabolites and 894 genes. Metabolites by compartment: cytosol 1489, extracellular space 555, periplasm 555.

Subsystems (reactions, genes):
- Transport, periplasmatic: 1146, 0
- Exchange/demand reaction: 577, 102
- Glycerophospholipid metabolism: 190, 28
- Drug metabolism: 184, 3
- Fatty acid synthesis: 126, 8
- Nucleotide interconversion: 77, 48
- Cell wall biosynthesis: 36, 23
- Reactions with no subsystem: 36, 11
- Arginine and proline metabolism: 35, 30
- Glycolysis/gluconeogenesis: 33, 42
- Lipopolysaccharide biosynthesis: 30, 23
- Valine, leucine, and isoleucine metabolism: 29, 27
- Ubiquinone and other terpenoid-quinone biosynthesis: 27, 18
- Phenylalanine metabolism: 26, 28
- Pentose phosphate pathway: 26, 22
- Pyruvate metabolism: 24, 35
- Folate metabolism: 24, 19
- Citric acid cycle: 23, 30
- Pyrimidine synthesis: 23, 17
- Methionine and cysteine metabolism: 22, 23
- Glycine, serine, alanine, and threonine metabolism: 21, 24
- Vitamin B12 metabolism: 20, 11
- Starch and sucrose metabolism: 20, 14
- Peptide metabolism: 18, 8
- NAD metabolism: 18, 16
- Fructose and mannose metabolism: 18, 16
- Biotin metabolism: 17, 9
- Glyoxylate and dicarboxylate metabolism: 17, 26
- Pentose and glucuronate interconversions: 16, 16
- Terpenoid backbone biosynthesis: 16, 9
- Lysine metabolism: 15, 11
- Purine catabolism: 15, 17
- Aminosugar metabolism: 14, 13
- Thiamine metabolism: 14, 14
- Vitamin B2 metabolism: 14, 13
- Vitamin B6 metabolism: 13, 14
- Purine synthesis: 13, 11
- CoA synthesis: 12, 10
- Histidine metabolism: 12, 10
- Pyrimidine catabolism: 12, 7
- Propanoate metabolism: 11, 13
- Tryptophan metabolism: 11, 13
- Galactose metabolism: 11, 11
- Butanoate metabolism: 10, 10
- Glutamate metabolism: 10, 15
- Fatty acid oxidation: 10, 8
- Alanine and aspartate metabolism: 10, 12
- Heme synthesis: 9, 8
- Glutathione metabolism: 8, 13
- Urea cycle: 7, 11
- Sulfur metabolism: 7, 9
- Ascorbate and aldarate metabolism: 6, 4
- Tyrosine metabolism: 6, 7
- Nitrogen metabolism: 6, 3
- Unassigned: 5, 4
- Nucleotide salvage pathway: 4, 4
- Others: 4, 4
- Cholesterol metabolism: 4, 3
- Bile acid metabolism: 3, 0
- Tetrahydrobiopterin metabolism: 3, 2
- Plant polysaccharide degradation: 3, 1
- Inositol phosphate metabolism: 3, 1
- ROS detoxification: 3, 6
- Aminobenzoate degradation: 2, 3
- Beta-alanine metabolism: 2, 2
- Biosynthesis of siderophore group nonribosomal peptides: 2, 2
- Nucleotide sugar metabolism: 2, 3
- tRNA Charging: 2, 2
- Carbon fixation pathways in prokaryotes: 1, 2
- Benzoate degradation: 1, 0
- Transport, extracellular: 1, 0
- Heparan sulfate degradation: 1, 2
- Miscellaneous: 1, 2
- Squalene and cholesterol synthesis: 1, 1
- Oxidative phosphorylation: 1, 1
- Selenoamino acid metabolism: 1, 1
- Naphthalene degradation: 1, 3